P1_B8 (Mvgnu/glyclact): Transport, Inner Membrane (part 1 of 2)
Organism: an organism or community that the file does not name
249 reactions and 137 genes.
The model file names no subsystems; reactions are grouped by the subsystem or pathway that their identifiers have in BiGG, VMH, KEGG or MetaCyc, so a group may be only a fragment of its pathway.

1. 1,2 diacylglycerol transport via flipping (periplasm to cytoplasm, n-C12:0)
   1,2-Diacyl-sn-glycerol (didodecanoyl, n-C12:0) [periplasm] -> 1,2-Diacyl-sn-glycerol (didodecanoyl, n-C12:0) [cytosol]

2. 1,2 diacylglycerol transport via flipping (periplasm to cytoplasm, n-C14:0)
   1,2-Diacyl-sn-glycerol (ditetradecanoyl, n-C14:0) [periplasm] -> 1,2-Diacyl-sn-glycerol (ditetradecanoyl, n-C14:0) [cytosol]

3. 1,2 diacylglycerol transport via flipping (periplasm to cytoplasm, n-C14:1)
   1,2-Diacyl-sn-glycerol (ditetradec-7-enoyl, n-C14:1) [periplasm] -> 1,2-Diacyl-sn-glycerol (ditetradec-7-enoyl, n-C14:1) [cytosol]

4. 1,2 diacylglycerol transport via flipping (periplasm to cytoplasm, n-C16:0)
   1,2-Diacyl-sn-glycerol (dihexadecanoyl, n-C16:0) [periplasm] -> 1,2-Diacyl-sn-glycerol (dihexadecanoyl, n-C16:0) [cytosol]

5. 1,2 diacylglycerol transport via flipping (periplasm to cytoplasm, n-C16:1)
   1,2-Diacyl-sn-glycerol (dihexadec-9-enoyl, n-C16:1) [periplasm] -> 1,2-Diacyl-sn-glycerol (dihexadec-9-enoyl, n-C16:1) [cytosol]

6. 1,2 diacylglycerol transport via flipping (periplasm to cytoplasm, n-C18:0)
   1,2-Diacyl-sn-glycerol (dioctadecanoyl, n-C18:0) [periplasm] -> 1,2-Diacyl-sn-glycerol (dioctadecanoyl, n-C18:0) [cytosol]

7. 1,2 diacylglycerol transport via flipping (periplasm to cytoplasm, n-C18:1)
   1,2-Diacyl-sn-glycerol (dioctadec-11-enoyl, n-C18:1) [periplasm] -> 1,2-Diacyl-sn-glycerol (dioctadec-11-enoyl, n-C18:1) [cytosol]

8. 1,4-alpha-D-glucan transport via ABC system (periplasm)
   1,4-alpha-D-glucan [periplasm] + ATP [cytosol] + H2O [cytosol] -> 1,4-alpha-D-glucan [cytosol] + ADP [cytosol] + H+ [cytosol] + Phosphate [cytosol]
   Genes: MOOJMJEB_03970 or (MOOJMJEB_03970 and MOOJMJEB_06054)

9. 2 5 diketo D gluconate transport via proton symport  reversible  periplasm
   2,5-diketo-D-gluconate [periplasm] + H+ [periplasm] -> 2,5-diketo-D-gluconate [cytosol] + H+ [cytosol]

10. 2-Acyl-sn-glycero-3-phosphoethanolamine (n-C12:0) transporter via facilitated diffusion (periplasm)
   2-Acyl-sn-glycero-3-phosphoethanolamine (n-C12:0) [periplasm] -> 2-Acyl-sn-glycero-3-phosphoethanolamine (n-C12:0) [cytosol]

11. 2-Acyl-sn-glycero-3-phosphoethanolamine (n-C14:1) transporter via facilitated diffusion (periplasm)
   2-Acyl-sn-glycero-3-phosphoethanolamine (n-C14:1) [periplasm] -> 2-Acyl-sn-glycero-3-phosphoethanolamine (n-C14:1) [cytosol]

12. 2-Acyl-sn-glycero-3-phosphoethanolamine (n-C16:1) transporter via facilitated diffusion (periplasm)
   2-Acyl-sn-glycero-3-phosphoethanolamine (n-C16:1) [periplasm] -> 2-Acyl-sn-glycero-3-phosphoethanolamine (n-C16:1) [cytosol]

13. 2-Acyl-sn-glycero-3-phosphoethanolamine (n-C18:0) transporter via facilitated diffusion (periplasm)
   2-Acyl-sn-glycero-3-phosphoethanolamine (n-C18:0) [periplasm] -> 2-Acyl-sn-glycero-3-phosphoethanolamine (n-C18:0) [cytosol]

14. 2-Acyl-sn-glycero-3-phosphoethanolamine (n-C18:1) transporter via facilitated diffusion (periplasm)
   2-Acyl-sn-glycero-3-phosphoethanolamine (n-C18:1) [periplasm] -> 2-Acyl-sn-glycero-3-phosphoethanolamine (n-C18:1) [cytosol]

15. 2-Acyl-sn-glycero-3-phosphoglycerol (n-C12:0) transporter via facilitated diffusion (periplasm)
   2-Acyl-sn-glycero-3-phosphoglycerol (n-C12:0) [periplasm] -> 2-Acyl-sn-glycero-3-phosphoglycerol (n-C12:0) [cytosol]

16. 2-Acyl-sn-glycero-3-phosphoglycerol (n-C14:0) transporter via facilitated diffusion (periplasm)
   2-Acyl-sn-glycero-3-phosphoglycerol (n-C14:0) [periplasm] -> 2-Acyl-sn-glycero-3-phosphoglycerol (n-C14:0) [cytosol]

17. 2-Acyl-sn-glycero-3-phosphoglycerol (n-C14:1) transporter via facilitated diffusion (periplasm)
   2-Acyl-sn-glycero-3-phosphoglycerol (n-C14:1) [periplasm] -> 2-Acyl-sn-glycero-3-phosphoglycerol (n-C14:1) [cytosol]

18. 2-Acyl-sn-glycero-3-phosphoglycerol (n-C16:0) transporter via facilitated diffusion (periplasm)
   2-Acyl-sn-glycero-3-phosphoglycerol (n-C16:0) [periplasm] -> 2-Acyl-sn-glycero-3-phosphoglycerol (n-C16:0) [cytosol]

19. 2-Acyl-sn-glycero-3-phosphoglycerol (n-C16:1) transporter via facilitated diffusion (periplasm)
   2-Acyl-sn-glycero-3-phosphoglycerol (n-C16:1) [periplasm] -> 2-Acyl-sn-glycero-3-phosphoglycerol (n-C16:1) [cytosol]

20. 2-Acyl-sn-glycero-3-phosphoglycerol (n-C18:0) transporter via facilitated diffusion (periplasm)
   2-Acyl-sn-glycero-3-phosphoglycerol (n-C18:0) [periplasm] -> 2-Acyl-sn-glycero-3-phosphoglycerol (n-C18:0) [cytosol]

21. 2-Acyl-sn-glycero-3-phosphoglycerol (n-C18:1) transporter via facilitated diffusion (periplasm)
   2-Acyl-sn-glycero-3-phosphoglycerol (n-C18:1) [periplasm] -> 2-Acyl-sn-glycero-3-phosphoglycerol (n-C18:1) [cytosol]

22. 2 ketogluconate transporter
   2-Dehydro-D-gluconate [periplasm] + H+ [periplasm] -> 2-Dehydro-D-gluconate [cytosol] + H+ [cytosol]
   Genes: MOOJMJEB_03826

23. 3,4DHBZ1t LPAREN pp RPAREN
   3,4-Dihydroxybenzoate [periplasm] + H+ [periplasm] -> 3,4-Dihydroxybenzoate [cytosol] + H+ [cytosol]
   Genes: MOOJMJEB_03456

24. P-aminobenzoyl glutamate:H+ symporter
   4-aminobenzoyl-glutamate [periplasm] + H+ [periplasm] -> 4-aminobenzoyl-glutamate [cytosol] + H+ [cytosol]
   Genes: MOOJMJEB_03854

25. 4 hydroxyphenylacetate transport in via proton symport periplasm
   4 Hydroxyphenylacetic acid C8H8O3 [periplasm] + H+ [periplasm] -> 4 Hydroxyphenylacetic acid C8H8O3 [cytosol] + H+ [cytosol]

26. 4 Oxopentanoate transport via Na symport
   4 Oxopentanoate [periplasm] + Sodium [periplasm] -> 4 Oxopentanoate [cytosol] + Sodium [cytosol]

27. 6 Hydroxy Nicotinic acid transport via proton symport  periplasm
   6-Hydroxynicotinate [periplasm] + H+ [periplasm] -> 6-Hydroxynicotinate [cytosol] + H+ [cytosol]
   Genes: MOOJMJEB_04825

28. 4-aminobutyrate transport in via proton symport (periplasm)
   4-Aminobutanoate [periplasm] + H+ [periplasm] -> 4-Aminobutanoate [cytosol] + H+ [cytosol]
   Genes: MOOJMJEB_00896 or MOOJMJEB_02833

29. Acetoacetate transport via proton symport  (periplasm)
   Acetoacetate [periplasm] + H+ [periplasm] -> Acetoacetate [cytosol] + H+ [cytosol]
   Genes: MOOJMJEB_03966

30. N-Acetyl-D-glucosamine transport via PEP:Pyr PTS  (periplasm)
   N-Acetyl-D-glucosamine [periplasm] + Phosphoenolpyruvate [cytosol] -> N-Acetyl-D-glucosamine 6-phosphate [cytosol] + Pyruvate [cytosol]
   Genes: MOOJMJEB_01298 or MOOJMJEB_04636 or (MOOJMJEB_01298 and MOOJMJEB_04636)

31. N-acetylneuraminate proton symport (periplasm)
   N-Acetylneuraminate [periplasm] + H+ [periplasm] -> N-Acetylneuraminate [cytosol] + H+ [cytosol]
   Genes: MOOJMJEB_00903

32. Citrate transport via sodium symport  periplasm
   Cis-Aconitate [periplasm] + Sodium [periplasm] -> Cis-Aconitate [cytosol] + Sodium [cytosol]
   Genes: MOOJMJEB_01625

33. Cisaconitate transport periplasm
   Cis-Aconitate [periplasm] -> Cis-Aconitate [cytosol]
   Genes: MOOJMJEB_01625

34. O-Acetyl-L-serine export via facilitated transport
   O-Acetyl-L-serine [cytosol] -> O-Acetyl-L-serine [periplasm]
   Genes: MOOJMJEB_03219 or MOOJMJEB_03954 or MOOJMJEB_05017

35. Acetate reversible transport via proton symport (periplasm)
   Acetate [periplasm] + H+ [periplasm] -> Acetate [cytosol] + H+ [cytosol]
   Genes: MOOJMJEB_03249

36. Acetate transport in via proton symport
   Acetate [periplasm] + 2 H+ [periplasm] -> Acetate [cytosol] + 2 H+ [cytosol]
   Genes: MOOJMJEB_02848

37. Adenine transport via proton symport (reversible) (periplasm)
   Adenine [periplasm] + H+ [periplasm] -> Adenine [cytosol] + H+ [cytosol]
   Genes: MOOJMJEB_00496 or MOOJMJEB_01531

38. Adenosine transport in via proton symport (periplasm)
   Adenosine [periplasm] + H+ [periplasm] -> Adenosine [cytosol] + H+ [cytosol]
   Genes: MOOJMJEB_03216

39. Quorum signal AI-2 exporter
   (2R,4S)-2-methyl-2,3,3,4-tetrahydroxytetrahydrofuran [cytosol] -> (2R,4S)-2-methyl-2,3,3,4-tetrahydroxytetrahydrofuran [periplasm]
   Genes: MOOJMJEB_00483

40. 2-oxoglutarate reversible transport via symport (periplasm)
   2-Oxoglutarate [periplasm] + H+ [periplasm] -> 2-Oxoglutarate [cytosol] + H+ [cytosol]
   Genes: MOOJMJEB_00526

41. D-alanyl-D-alanine (DalaDala) transport via ABC system (periplasm)
   D-Alanyl-D-alanine [periplasm] + ATP [cytosol] + H2O [cytosol] -> ADP [cytosol] + D-Alanyl-D-alanine [cytosol] + H+ [cytosol] + Phosphate [cytosol]
   Genes: (MOOJMJEB_00530 and MOOJMJEB_03366) or (MOOJMJEB_00528 and MOOJMJEB_00529 and MOOJMJEB_01790) or (MOOJMJEB_00528 and MOOJMJEB_03365 and MOOJMJEB_03366) or (MOOJMJEB_00530 and MOOJMJEB_03366 and MOOJMJEB_03931) or (MOOJMJEB_00528 and MOOJMJEB_00529 and MOOJMJEB_00531 and MOOJMJEB_01790) or (MOOJMJEB_00528 and MOOJMJEB_00531 and MOOJMJEB_01790 and MOOJMJEB_01792)

42. L-arabinose transport via proton antiport (periplasm)
   L-Arabinose [cytosol] + H+ [periplasm] -> L-Arabinose [periplasm] + H+ [cytosol]
   Genes: MOOJMJEB_01690 or MOOJMJEB_04200

43. Arginine/agmatine antiport (periplasm)
   Agmatine [cytosol] + L-Arginine [periplasm] <-> Agmatine [periplasm] + L-Arginine [cytosol]

44. L lysine transport in via proton symport  periplasm
   L-Arginine [periplasm] + H+ [periplasm] -> L-Arginine [cytosol] + H+ [cytosol]
   Genes: MOOJMJEB_05285

45. L-ascorbate transport via PEP:Pyr PTS (periplasm)
   L-Ascorbate [periplasm] + Phosphoenolpyruvate [cytosol] -> L-ascorbate-6-phosphate [cytosol] + Pyruvate [cytosol]
   Genes: MOOJMJEB_01456 or MOOJMJEB_04636

46. L-asparagine reversible transport via proton symport (periplasm)
   L-Asparagine [periplasm] + H+ [periplasm] -> L-Asparagine [cytosol] + H+ [cytosol]
   Genes: MOOJMJEB_00896

47. Arsenate reversible transport via symport (periplasm)
   Arsenate [periplasm] + H+ [periplasm] -> Arsenate [cytosol] + H+ [cytosol]

48. Aspartate transport via proton symport (2 H) (periplasm)
   L-Aspartate [periplasm] + 2 H+ [periplasm] -> L-Aspartate [cytosol] + 2 H+ [cytosol]
   Genes: MOOJMJEB_01648

49. L-aspartate transport in via proton symport (periplasm)
   L-Aspartate [periplasm] + H+ [periplasm] -> L-Aspartate [cytosol] + H+ [cytosol]
   Genes: MOOJMJEB_01419 or MOOJMJEB_04159

50. Beta-alanine transport in via proton symport (periplasm)
   Beta-Alanine [periplasm] + H+ [periplasm] -> Beta-Alanine [cytosol] + H+ [cytosol]
   Genes: MOOJMJEB_00636 or MOOJMJEB_02965 or MOOJMJEB_05367

51. Bicarbonate transport via ABC system (periplasm)
   ATP [cytosol] + H2O [cytosol] + Bicarbonate [periplasm] -> ADP [cytosol] + H+ [cytosol] + Bicarbonate [cytosol] + Phosphate [cytosol]
   Genes: MOOJMJEB_03458

52. Transport of (r)-3-hydroxybutanoate [extraorganism-cytosol](passive)
   (R)-3-Hydroxybutanoate [periplasm] + H+ [periplasm] -> (R)-3-Hydroxybutanoate [cytosol] + H+ [cytosol]
   Genes: MOOJMJEB_04130

53. R 3 Hydroxy acid transport diffusion C40   periplasm
   (R)-3-Hydroxybutanoate [periplasm] <-> (R)-3-Hydroxybutanoate [cytosol]

54. Butanesulfonate transport via ABC system (periplasm)
   ATP [cytosol] + Butanesulfonate [periplasm] + H2O [cytosol] -> ADP [cytosol] + Butanesulfonate [cytosol] + H+ [cytosol] + Phosphate [cytosol]
   Genes: MOOJMJEB_03458 or MOOJMJEB_03459 or (MOOJMJEB_03458 and MOOJMJEB_03459) or (MOOJMJEB_03458 and MOOJMJEB_03459 and MOOJMJEB_03460)

55. Butyrate transport via proton symport, reversible (periplasm)
   Butyrate (n-C4:0) [periplasm] + H+ [periplasm] -> Butyrate (n-C4:0) [cytosol] + H+ [cytosol]
   Genes: MOOJMJEB_03966

56. Benzoate transport in via proton symport (periplasm)
   Benzoate [periplasm] + H+ [periplasm] -> Benzoate [cytosol] + H+ [cytosol]
   Genes: MOOJMJEB_04673

57. Benzoate transport in via proton symport  2H
   Benzoate [periplasm] + 2 H+ [periplasm] -> Benzoate [cytosol] + 2 H+ [cytosol]
   Genes: MOOJMJEB_02848

58. Cadmium (Cd+2) transport out via proton antiport (periplasm)
   Cadmium [cytosol] + H+ [periplasm] + Potassium [periplasm] -> Cadmium [periplasm] + H+ [cytosol] + Potassium [cytosol]
   Genes: MOOJMJEB_03651 or MOOJMJEB_04079 or (MOOJMJEB_03651 and MOOJMJEB_06071) or (MOOJMJEB_04079 and MOOJMJEB_06071)

59. Cellobiose transport via PEPPyr PTS
   Cellobiose [extracellular space] + Phosphoenolpyruvate [cytosol] -> 6-Phospho-beta-D-glucosyl-(1,4)-D-glucose [cytosol] + Pyruvate [cytosol]
   Genes: MOOJMJEB_04883 or (MOOJMJEB_01165 and MOOJMJEB_01166) or (MOOJMJEB_01165 and MOOJMJEB_01166 and MOOJMJEB_01715) or (MOOJMJEB_01165 and MOOJMJEB_01166 and MOOJMJEB_01714 and MOOJMJEB_01715 and MOOJMJEB_01716)

60. L-Cysteinylglycine (Cys-Gly) transport via ABC system (periplasm)
   ATP [cytosol] + Cys Gly [periplasm] + H2O [cytosol] -> ADP [cytosol] + Cys Gly [cytosol] + H+ [cytosol] + Phosphate [cytosol]
   Genes: (MOOJMJEB_00528 and MOOJMJEB_00529 and MOOJMJEB_01790) or (MOOJMJEB_00528 and MOOJMJEB_03365 and MOOJMJEB_03366) or (MOOJMJEB_00528 and MOOJMJEB_00529 and MOOJMJEB_00531 and MOOJMJEB_01790) or (MOOJMJEB_00528 and MOOJMJEB_00531 and MOOJMJEB_01790 and MOOJMJEB_01792)

61. Citrate transport via sodium symport  periplasm
   Citrate [periplasm] + Sodium [periplasm] -> Citrate [cytosol] + Sodium [cytosol]
   Genes: MOOJMJEB_01625

62. Citrate proton symport periplasm
   Citrate [periplasm] + H+ [periplasm] -> Citrate [cytosol] + H+ [cytosol]
   Genes: MOOJMJEB_01628 or MOOJMJEB_02982

63. Citrate transport periplasm
   Citrate [periplasm] -> Citrate [cytosol]
   Genes: MOOJMJEB_01625

64. CO2 transporter via diffusion (periplasm)
   CO2 [periplasm] <-> CO2 [cytosol]
   Genes: none (spontaneous)

65. Cobalt transport out via proton antiporter (periplasm)
   Co2+ [cytosol] + H+ [periplasm] + Potassium [periplasm] -> Co2+ [periplasm] + H+ [cytosol] + Potassium [cytosol]
   Genes: MOOJMJEB_03651 or MOOJMJEB_04079 or (MOOJMJEB_03651 and MOOJMJEB_06071) or (MOOJMJEB_04079 and MOOJMJEB_06071)

66. L-carnitine transport via ABC system (periplasm)
   ATP [cytosol] + L-Carnitine [periplasm] + H2O [cytosol] -> ADP [cytosol] + L-Carnitine [cytosol] + H+ [cytosol] + Phosphate [cytosol]
   Genes: MOOJMJEB_00921

67. Chromate transport via ABC system (periplasm)
   ATP [cytosol] + Chromate [periplasm] + H2O [cytosol] -> ADP [cytosol] + Chromate [cytosol] + H+ [cytosol] + Phosphate [cytosol]
   Genes: (MOOJMJEB_00280 and MOOJMJEB_01289) or (MOOJMJEB_00280 and MOOJMJEB_00281 and MOOJMJEB_01289) or (MOOJMJEB_00278 and MOOJMJEB_00279 and MOOJMJEB_00280 and MOOJMJEB_00281)

68. Crotonobetaine transport via ABC system (periplasm)
   ATP [cytosol] + Crotonobetaine [periplasm] + H2O [cytosol] -> ADP [cytosol] + Crotonobetaine [cytosol] + H+ [cytosol] + Phosphate [cytosol]
   Genes: MOOJMJEB_00921

69. Cronobetaine outward transport (H+ antiport)
   Crotonobetaine [periplasm] + H+ [periplasm] <-> Crotonobetaine [cytosol] + H+ [cytosol]

70. Copper transport via ABC system (periplasm), EC 3.6.3.4
   ATP [cytosol] + Copper [periplasm] + H2O [cytosol] -> ADP [cytosol] + Copper [cytosol] + H+ [cytosol] + Phosphate [cytosol]
   Genes: MOOJMJEB_05332

71. Cyanate transport via proton symport  periplasm
   Hydrogen cyanide [periplasm] + H+ [periplasm] -> Hydrogen cyanide [cytosol] + H+ [cytosol]
   Genes: MOOJMJEB_04823

72. Cytidine transport in via proton symport (periplasm)
   Cytidine [periplasm] + H+ [periplasm] -> Cytidine [cytosol] + H+ [cytosol]
   Genes: MOOJMJEB_03216

73. Deoxyadenosine transport in via proton symport (periplasm)
   Deoxyadenosine [periplasm] + H+ [periplasm] -> Deoxyadenosine [cytosol] + H+ [cytosol]
   Genes: MOOJMJEB_03216

74. D-alanine transport via ABC peptide transporter
   D-Alanine [periplasm] + ATP [cytosol] + H2O [cytosol] -> ADP [cytosol] + D-Alanine [cytosol] + H+ [cytosol] + Phosphate [cytosol]
   Genes: MOOJMJEB_03857 and MOOJMJEB_03858 and MOOJMJEB_03861

75. D-alanine transport in via proton symport (periplasm)
   D-Alanine [periplasm] + H+ [periplasm] -> D-Alanine [cytosol] + H+ [cytosol]
   Genes: MOOJMJEB_00636 or MOOJMJEB_02965 or MOOJMJEB_05367

76. Deoxycytidine transport in via proton symport (periplasm)
   Deoxycytidine [periplasm] + H+ [periplasm] -> Deoxycytidine [cytosol] + H+ [cytosol]
   Genes: MOOJMJEB_03216

77. D-serine transport in via proton symport (periplasm)
   H+ [periplasm] + D-Serine [periplasm] -> H+ [cytosol] + D-Serine [cytosol]
   Genes: MOOJMJEB_00636 or MOOJMJEB_02965 or MOOJMJEB_05367

78. Deoxyuridine transport in via proton symport (periplasm)
   Deoxyuridine [periplasm] + H+ [periplasm] -> Deoxyuridine [cytosol] + H+ [cytosol]
   Genes: MOOJMJEB_03216

79. 1-deoxy-d-xyluose transport
   1-deoxy-D-xylulose [periplasm] + H+ [periplasm] -> 1-deoxy-D-xylulose [cytosol] + H+ [cytosol]

80. D-lactate transport via proton symport (periplasm)
   H+ [periplasm] + D-Lactate [periplasm] -> H+ [cytosol] + D-Lactate [cytosol]
   Genes: MOOJMJEB_05188

81. Ethanolamine transport in via proton symport
   Ethanolamine [periplasm] + H+ [periplasm] -> Ethanolamine [cytosol] + H+ [cytosol]
   Genes: MOOJMJEB_03103 or MOOJMJEB_04256

82. Ethanesulfonate transport via ABC system (periplasm)
   ATP [cytosol] + Ethanesulfonate [periplasm] + H2O [cytosol] -> ADP [cytosol] + Ethanesulfonate [cytosol] + H+ [cytosol] + Phosphate [cytosol]
   Genes: MOOJMJEB_03458 or (MOOJMJEB_03458 and MOOJMJEB_03459 and MOOJMJEB_03460)

83. FAD transporter, periplasm
   FAD [cytosol] -> FAD [periplasm]
   Genes: MOOJMJEB_04080

84. Formaldehyde transport via diffusion (periplasm)
   Formaldehyde [periplasm] <-> Formaldehyde [cytosol]
   Genes: none (spontaneous)

85. Ferribactin  ABC system  cytoplasm to periplasm
   ATP [cytosol] + Ferribactin Pputida KT2440 specific [cytosol] + H2O [cytosol] -> ADP [cytosol] + Ferribactin Pputida KT2440 specific [periplasm] + H+ [cytosol] + Phosphate [cytosol]

86. Iron (III) transport via ABC system (GTP) (periplasm)
   Iron (Fe3+) [periplasm] + GTP [cytosol] + H2O [cytosol] -> Iron (Fe3+) [cytosol] + GDP [cytosol] + H+ [cytosol] + Phosphate [cytosol]
   Genes: MOOJMJEB_02434

87. Enterochelin transport2 via ABC system periplasm
   ATP [cytosol] + Enterochelin [cytosol] + H2O [cytosol] -> ADP [cytosol] + Enterochelin [periplasm] + H+ [cytosol] + Phosphate [cytosol]
   Genes: MOOJMJEB_01573

88. Enterochelin transport (secretion)
   Enterochelin [cytosol] + H+ [periplasm] -> Enterochelin [periplasm] + H+ [cytosol]
   Genes: MOOJMJEB_05821

89. FMN transporter, periplasm
   FMN C17H19N4O9P [cytosol] -> FMN C17H19N4O9P [periplasm]
   Genes: MOOJMJEB_04080

90. D-fructose transport via PEP:Pyr PTS (periplasm)
   D-Fructose [periplasm] + Phosphoenolpyruvate [cytosol] -> D-Fructose 1-phosphate [cytosol] + Pyruvate [cytosol]
   Genes: MOOJMJEB_03302 or MOOJMJEB_04636

91. Fumarate transport via diffusion in (periplasm)
   Fumarate [periplasm] <-> Fumarate [cytosol]

92. Fumarate transport via proton symport (2 H) (periplasm)
   Fumarate [periplasm] + 2 H+ [periplasm] -> Fumarate [cytosol] + 2 H+ [cytosol]
   Genes: MOOJMJEB_01648 or MOOJMJEB_02848

93. Sn-glycerol-3-phosphocholine transport via ABC system (periplasm)
   ATP [cytosol] + Sn-Glycero-3-phosphocholine [periplasm] + H2O [cytosol] -> ADP [cytosol] + Sn-Glycero-3-phosphocholine [cytosol] + H+ [cytosol] + Phosphate [cytosol]
   Genes: MOOJMJEB_06054

94. Sn-glycerol-3-phosphoethanolamine transport via ABC system (periplasm)
   ATP [cytosol] + Sn-Glycero-3-phosphoethanolamine [periplasm] + H2O [cytosol] -> ADP [cytosol] + Sn-Glycero-3-phosphoethanolamine [cytosol] + H+ [cytosol] + Phosphate [cytosol]
   Genes: MOOJMJEB_06054

95. Sn-glycerol-3-phosphoglycerol transport via ABC system (periplasm)
   ATP [cytosol] + Glycerophosphoglycerol [periplasm] + H2O [cytosol] -> ADP [cytosol] + Glycerophosphoglycerol [cytosol] + H+ [cytosol] + Phosphate [cytosol]
   Genes: MOOJMJEB_06054

96. Sn-glycerol-3-phosphoethanolamine transport via ABC system (periplasm)
   ATP [cytosol] + Sn-Glycero-3-phospho-1-inositol [periplasm] + H2O [cytosol] -> ADP [cytosol] + Sn-Glycero-3-phospho-1-inositol [cytosol] + H+ [cytosol] + Phosphate [cytosol]
   Genes: MOOJMJEB_06054

97. Sn-glycerol-3-phosphoserine transport via ABC system (periplasm)
   ATP [cytosol] + Glycerophosphoserine [periplasm] + H2O [cytosol] -> ADP [cytosol] + Glycerophosphoserine [cytosol] + H+ [cytosol] + Phosphate [cytosol]
   Genes: MOOJMJEB_06054

98. D-galactarte transport via proton symport, reversible (periplasm)
   D-Galactarate [periplasm] + H+ [periplasm] -> D-Galactarate [cytosol] + H+ [cytosol]
   Genes: MOOJMJEB_00467 or MOOJMJEB_01508 or MOOJMJEB_04147 or MOOJMJEB_04825

99. D-galacturonate transport via proton symport, reversible (periplasm)
   D-Galacturonate [periplasm] + H+ [periplasm] -> D-Galacturonate [cytosol] + H+ [cytosol]
   Genes: MOOJMJEB_00191

100. D-galactose transport via ABC system (periplasm), EC 3.6.3.17
   ATP [cytosol] + D-Galactose [periplasm] + H2O [cytosol] -> ADP [cytosol] + D-Galactose [cytosol] + H+ [cytosol] + Phosphate [cytosol]
   Genes: MOOJMJEB_02649 or MOOJMJEB_02650 or (MOOJMJEB_02649 and MOOJMJEB_02650)

101. D-gluconate transport via proton symport, reversible (periplasm)
   D-Gluconate [periplasm] + H+ [periplasm] -> D-Gluconate [cytosol] + H+ [cytosol]
   Genes: MOOJMJEB_01326

102. D-glucarate transport via proton symport, reversible (periplasm)
   D-Glucarate [periplasm] + H+ [periplasm] -> D-Glucarate [cytosol] + H+ [cytosol]
   Genes: MOOJMJEB_00467 or MOOJMJEB_01508 or MOOJMJEB_04147 or MOOJMJEB_04825

103. D-glucuronate transport via proton symport, reversible (periplasm)
   D-Glucuronate [periplasm] + H+ [periplasm] -> D-Glucuronate [cytosol] + H+ [cytosol]
   Genes: MOOJMJEB_00191

104. D-glucose transport via ABC system (periplasm), EC 3.6.3.17
   ATP [cytosol] + D-Glucose [periplasm] + H2O [cytosol] -> ADP [cytosol] + D-Glucose [cytosol] + H+ [cytosol] + Phosphate [cytosol]
   Genes: MOOJMJEB_02649 or MOOJMJEB_02650 or (MOOJMJEB_02649 and MOOJMJEB_02650)

105. D-glucose transport via PEP:Pyr PTS (periplasm)
   D-Glucose [periplasm] + Phosphoenolpyruvate [cytosol] -> D-Glucose 6-phosphate [cytosol] + Pyruvate [cytosol]
   Genes: MOOJMJEB_04636

106. L-glutamine transport via ABC system (periplasm), EC 3.6.3.21
   ATP [cytosol] + L-Glutamine [periplasm] + H2O [cytosol] -> ADP [cytosol] + L-Glutamine [cytosol] + H+ [cytosol] + Phosphate [cytosol]
   Genes: MOOJMJEB_02772

107. Glutarate reversible transport via symport  periplasm
   Glutarate [periplasm] + H+ [periplasm] -> Glutarate [cytosol] + H+ [cytosol]
   Genes: MOOJMJEB_00526

108. L-glutamate transport via proton symport, reversible (periplasm)
   L-Glutamate [periplasm] + H+ [periplasm] -> L-Glutamate [cytosol] + H+ [cytosol]
   Genes: MOOJMJEB_01419 or MOOJMJEB_04159

109. Sn-Glycerol 3-phosphate transport via ABC system (periplasm), EC 3.6.3.20
   ATP [cytosol] + Glycerol 3-phosphate [periplasm] + H2O [cytosol] -> ADP [cytosol] + Glycerol 3-phosphate [cytosol] + H+ [cytosol] + Phosphate [cytosol]
   Genes: MOOJMJEB_06054

110. D-glycerate transport via proton symport, reversible (periplasm)
   (R)-Glycerate [periplasm] + H+ [periplasm] -> (R)-Glycerate [cytosol] + H+ [cytosol]
   Genes: MOOJMJEB_00467 or MOOJMJEB_04147

111. Glycolate transport via proton symport, reversible (periplasm)
   Glycolate [periplasm] + H+ [periplasm] -> Glycolate [cytosol] + H+ [cytosol]
   Genes: MOOJMJEB_05188

112. Glycerol transport via channel (periplasm)
   Glycerol [cytosol] <-> Glycerol [periplasm]
   Genes: none (spontaneous)

113. Guanine transport in via proton symport (periplasm)
   Guanine [periplasm] + H+ [periplasm] -> Guanine [cytosol] + H+ [cytosol]
   Genes: MOOJMJEB_01531

114. Hexanoate transport via proton symport, reversible (periplasm)
   H+ [periplasm] + Hexanoate (n-C6:0) [periplasm] -> H+ [cytosol] + Hexanoate (n-C6:0) [cytosol]
   Genes: MOOJMJEB_03966

115. L-histidine reversible transport via proton symport (periplasm)
   H+ [periplasm] + L-Histidine [periplasm] -> H+ [cytosol] + L-Histidine [cytosol]
   Genes: MOOJMJEB_00896 or MOOJMJEB_05285

116. L-homoserineserine efflux via proton symport
   H+ [periplasm] + L-Homoserine [cytosol] -> H+ [cytosol] + L-Homoserine [periplasm]
   Genes: MOOJMJEB_00187 or MOOJMJEB_03528

117. Hypoxanthine transport in via proton symport (periplasm)
   H+ [periplasm] + Hypoxanthine [periplasm] -> H+ [cytosol] + Hypoxanthine [cytosol]
   Genes: MOOJMJEB_01531

118. Hypoxanthine transport (periplasm)
   Hypoxanthine [periplasm] <-> Hypoxanthine [cytosol]

119. Citrate transport via sodium symport  periplasm
   Isocitrate [periplasm] + Sodium [periplasm] -> Isocitrate [cytosol] + Sodium [cytosol]
   Genes: MOOJMJEB_01625

120. Isocitrate transport in via proton symport
   H+ [periplasm] + Isocitrate [periplasm] -> H+ [cytosol] + Isocitrate [cytosol]
   Genes: MOOJMJEB_01628 or MOOJMJEB_02982

121. Isocitrate transport periplasm
   Isocitrate [periplasm] -> Isocitrate [cytosol]
   Genes: MOOJMJEB_01625

122. Isethionate transport via ABC system (periplasm)
   ATP [cytosol] + H2O [cytosol] + Isethionic acid [periplasm] -> ADP [cytosol] + H+ [cytosol] + Isethionic acid [cytosol] + Phosphate [cytosol]
   Genes: MOOJMJEB_03458 or MOOJMJEB_03459 or (MOOJMJEB_03458 and MOOJMJEB_03459) or (MOOJMJEB_03458 and MOOJMJEB_03459 and MOOJMJEB_03460)

123. L-cysteate transport via ABC system (periplasm)
   L-Cysteate [periplasm] + ATP [cytosol] + H2O [cytosol] -> L-Cysteate [cytosol] + ADP [cytosol] + H+ [cytosol] + Phosphate [cytosol]
   Genes: MOOJMJEB_03458

124. L-lactate reversible transport via proton symport (periplasm)
   H+ [periplasm] + L-Lactate [periplasm] -> H+ [cytosol] + L-Lactate [cytosol]
   Genes: MOOJMJEB_05188

125. D-Malate transport via proton symport (2 H) (periplasm)
   2 H+ [periplasm] + D-Malate [periplasm] -> 2 H+ [cytosol] + D-Malate [cytosol]
   Genes: MOOJMJEB_01648

126. Maltohexaose transport via ABC system (periplasm)
   ATP [cytosol] + H2O [cytosol] + Maltohexaose [periplasm] -> ADP [cytosol] + H+ [cytosol] + Maltohexaose [cytosol] + Phosphate [cytosol]
   Genes: MOOJMJEB_03970 or (MOOJMJEB_03970 and MOOJMJEB_06054)

127. Maltose transport via ABC system (periplasm), EC 3.6.3.19
   ATP [cytosol] + H2O [cytosol] + Maltose [periplasm] -> ADP [cytosol] + H+ [cytosol] + Maltose [cytosol] + Phosphate [cytosol]
   Genes: MOOJMJEB_03970 or (MOOJMJEB_03970 and MOOJMJEB_06054)

128. Maltose transport via PEP:Pyr PTS (periplasm)
   Maltose [periplasm] + Phosphoenolpyruvate [cytosol] -> Maltose 6'-phosphate [cytosol] + Pyruvate [cytosol]
   Genes: MOOJMJEB_04636

129. Malate transport via proton symport (2 H) (periplasm)
   2 H+ [periplasm] + L-Malate [periplasm] -> 2 H+ [cytosol] + L-Malate [cytosol]
   Genes: MOOJMJEB_01648 or MOOJMJEB_02848

130. Cytosine transport in via proton symport  periplasm
   5-Methylcytosine [periplasm] + H+ [periplasm] -> 5-Methylcytosine [cytosol] + H+ [cytosol]

131. D-methionine transport via ABC system (periplasm)
   ATP [cytosol] + H2O [cytosol] + D-Methionine [periplasm] -> ADP [cytosol] + H+ [cytosol] + D-Methionine [cytosol] + Phosphate [cytosol]
   Genes: MOOJMJEB_00861 or MOOJMJEB_04603 or (MOOJMJEB_00861 and MOOJMJEB_00868) or (MOOJMJEB_00862 and MOOJMJEB_00866 and MOOJMJEB_00867)

132. Magnesium transport in via proton symport (periplasm)
   H+ [periplasm] + Magnesium [periplasm] -> H+ [cytosol] + Magnesium [cytosol]
   Genes: MOOJMJEB_01308

133. Mannitol transport via PEP:Pyr PTS (periplasm)
   D-Mannitol [periplasm] + Phosphoenolpyruvate [cytosol] -> D-Mannitol 1-phosphate [cytosol] + Pyruvate [cytosol]
   Genes: MOOJMJEB_06007 or (MOOJMJEB_04636 and MOOJMJEB_04876)

134. Methanesulfonate transport via ABC system (periplasm)
   ATP [cytosol] + H2O [cytosol] + Methanesulfonate [periplasm] -> ADP [cytosol] + H+ [cytosol] + Methanesulfonate [cytosol] + Phosphate [cytosol]
   Genes: MOOJMJEB_03458 or (MOOJMJEB_03458 and MOOJMJEB_03459 and MOOJMJEB_03460)